Transport, extracellular in Paenisporosarcina sp HGH0030 (part 2 of 2)
Subsystem of AGORA2 Paenisporosarcina sp HGH0030, a genome-scale metabolic model of Paenisporosarcina sp HGH0030, version 2.01. It holds 128 reactions and 116 genes.
Reactions are grouped by the subsystem they have in other AGORA2 strains.

60. Transport of Glycylleucine by the Apical Pept1 Amino Acid Transporters
   Glycylleucine [extracellular] + proton [extracellular] → Glycylleucine [cytoplasm] + proton [cytoplasm]
   Genes: HMPREF1210_RS10965 or HMPREF1210_RS13410 or HMPREF1210_RS14790 or HMPREF1210_RS11620 or HMPREF1210_RS07360 or HMPREF1210_RS07410 or HMPREF1210_RS10995 or HMPREF1210_RS11630 or HMPREF1210_RS02605 or HMPREF1210_RS08935 or HMPREF1210_RS14775 or HMPREF1210_RS07400 or HMPREF1210_RS07370 or HMPREF1210_RS14785 or HMPREF1210_RS10990 or HMPREF1210_RS13415 or HMPREF1210_RS11625 or HMPREF1210_RS07365 or HMPREF1210_RS07415 or HMPREF1210_RS13405 or HMPREF1210_RS13805 or HMPREF1210_RS07395 or HMPREF1210_RS07380 or HMPREF1210_RS11615 or HMPREF1210_RS10985 or HMPREF1210_RS14780

61. Glycyl-L-methionine transport via ABC system
   ATP [cytoplasm] + Glycyl-L-methionine [extracellular] + Water [cytoplasm] → ADP [cytoplasm] + Glycyl-L-methionine [cytoplasm] + proton [cytoplasm] + hydrogenphosphate [cytoplasm]
   Genes: HMPREF1210_RS14790 or HMPREF1210_RS07360 or HMPREF1210_RS11620 or HMPREF1210_RS07410 or HMPREF1210_RS10965 or HMPREF1210_RS13410 or HMPREF1210_RS07370 or HMPREF1210_RS07400 or HMPREF1210_RS14775 or HMPREF1210_RS10995 or HMPREF1210_RS11630 or HMPREF1210_RS08935 or HMPREF1210_RS02605 or HMPREF1210_RS07415 or HMPREF1210_RS07365 or HMPREF1210_RS10990 or HMPREF1210_RS13415 or HMPREF1210_RS11625 or HMPREF1210_RS14785 or HMPREF1210_RS13405 or HMPREF1210_RS07380 or HMPREF1210_RS11615 or HMPREF1210_RS10985 or HMPREF1210_RS07395 or HMPREF1210_RS13805 or HMPREF1210_RS14780

62. Glycyl-L-phenylalanine transport via ABC system
   ATP [cytoplasm] + Glycylphenylalanine [extracellular] + Water [cytoplasm] → ADP [cytoplasm] + Glycylphenylalanine [cytoplasm] + proton [cytoplasm] + hydrogenphosphate [cytoplasm]
   Genes: HMPREF1210_RS13410 or HMPREF1210_RS10965 or HMPREF1210_RS07410 or HMPREF1210_RS11620 or HMPREF1210_RS07360 or HMPREF1210_RS14790 or HMPREF1210_RS10995 or HMPREF1210_RS11630 or HMPREF1210_RS02605 or HMPREF1210_RS08935 or HMPREF1210_RS14775 or HMPREF1210_RS07400 or HMPREF1210_RS07370 or HMPREF1210_RS14785 or HMPREF1210_RS11625 or HMPREF1210_RS13415 or HMPREF1210_RS10990 or HMPREF1210_RS07365 or HMPREF1210_RS07415 or HMPREF1210_RS13405 or HMPREF1210_RS07395 or HMPREF1210_RS13805 or HMPREF1210_RS11615 or HMPREF1210_RS07380 or HMPREF1210_RS10985 or HMPREF1210_RS14780

63. Glycyl-L-proline transport via ABC system
   ATP [cytoplasm] + Glycylproline [extracellular] + Water [cytoplasm] → ADP [cytoplasm] + Glycylproline [cytoplasm] + proton [cytoplasm] + hydrogenphosphate [cytoplasm]
   Genes: HMPREF1210_RS11620 or HMPREF1210_RS07360 or HMPREF1210_RS07410 or HMPREF1210_RS14790 or HMPREF1210_RS13410 or HMPREF1210_RS10965 or HMPREF1210_RS07400 or HMPREF1210_RS07370 or HMPREF1210_RS14775 or HMPREF1210_RS11630 or HMPREF1210_RS10995 or HMPREF1210_RS08935 or HMPREF1210_RS02605 or HMPREF1210_RS07415 or HMPREF1210_RS07365 or HMPREF1210_RS14785 or HMPREF1210_RS11625 or HMPREF1210_RS13415 or HMPREF1210_RS10990 or HMPREF1210_RS13405 or HMPREF1210_RS11615 or HMPREF1210_RS10985 or HMPREF1210_RS07380 or HMPREF1210_RS13805 or HMPREF1210_RS07395 or HMPREF1210_RS14780

64. Glycyl-L-tyrosine transport via ABC system
   ATP [cytoplasm] + Glycyl-L-tyrosine [extracellular] + Water [cytoplasm] → ADP [cytoplasm] + Glycyl-L-tyrosine [cytoplasm] + proton [cytoplasm] + hydrogenphosphate [cytoplasm]
   Genes: HMPREF1210_RS13410 or HMPREF1210_RS10965 or HMPREF1210_RS07360 or HMPREF1210_RS11620 or HMPREF1210_RS07410 or HMPREF1210_RS14790 or HMPREF1210_RS14775 or HMPREF1210_RS07400 or HMPREF1210_RS07370 or HMPREF1210_RS11630 or HMPREF1210_RS10995 or HMPREF1210_RS08935 or HMPREF1210_RS02605 or HMPREF1210_RS10990 or HMPREF1210_RS13415 or HMPREF1210_RS11625 or HMPREF1210_RS14785 or HMPREF1210_RS07415 or HMPREF1210_RS07365 or HMPREF1210_RS13405 or HMPREF1210_RS10985 or HMPREF1210_RS11615 or HMPREF1210_RS07380 or HMPREF1210_RS07395 or HMPREF1210_RS13805 or HMPREF1210_RS14780

65. H2O Transport via Diffusion
   Water [extracellular] ⇌ Water [cytoplasm]

66. Heme transport via ABC system, EC 3.6.3.41
   ATP [cytoplasm] + Water [cytoplasm] + Protoheme [extracellular] → ADP [cytoplasm] + proton [cytoplasm] + Protoheme [cytoplasm] + hydrogenphosphate [cytoplasm]

67. hexanesulfonate transport via ABC system
   ATP [cytoplasm] + Water [cytoplasm] + hexanesulfonate [extracellular] → ADP [cytoplasm] + proton [cytoplasm] + hexanesulfonate [cytoplasm] + hydrogenphosphate [cytoplasm]
   Genes: unknown genes and HMPREF1210_RS09650

68. Mercury (Hg+2) ABC transporter
   ATP [cytoplasm] + Water [cytoplasm] + Hg2+ [cytoplasm] → ADP [cytoplasm] + proton [cytoplasm] + Hg2+ [extracellular] + hydrogenphosphate [cytoplasm]
   Genes: HMPREF1210_RS17860 or HMPREF1210_RS13505 or HMPREF1210_RS02465 or HMPREF1210_RS15960

69. Hypoxanthine transport irreversible
   Hypoxanthine [extracellular] → Hypoxanthine [cytoplasm]
   Genes: HMPREF1210_RS13235 or HMPREF1210_RS14410

70. L-isoleucine transport via ABC system
   ATP [cytoplasm] + Water [cytoplasm] + L-isoleucine [extracellular] → ADP [cytoplasm] + proton [cytoplasm] + L-isoleucine [cytoplasm] + hydrogenphosphate [cytoplasm]
   Genes: HMPREF1210_RS11455 or HMPREF1210_RS03345 or HMPREF1210_RS11475 or HMPREF1210_RS03335 or HMPREF1210_RS03355 or HMPREF1210_RS11465 or HMPREF1210_RS11460 or HMPREF1210_RS03340 or HMPREF1210_RS11470 or HMPREF1210_RS03350

71. L-isoleucine reversible transport via proton symport
   proton [extracellular] + L-isoleucine [extracellular] ⇌ proton [cytoplasm] + L-isoleucine [cytoplasm]
   Genes: HMPREF1210_RS09975 or HMPREF1210_RS07520

72. Inosine Transport in via Proton Symport, Reversible
   proton [extracellular] + Inosine [extracellular] ⇌ proton [cytoplasm] + Inosine [cytoplasm]
   Genes: HMPREF1210_RS12565 or HMPREF1210_RS11585

73. isethionate transport via ABC system
   ATP [cytoplasm] + Water [cytoplasm] + Isethionic acid [extracellular] → ADP [cytoplasm] + proton [cytoplasm] + Isethionic acid [cytoplasm] + hydrogenphosphate [cytoplasm]
   Genes: HMPREF1210_RS09650 and unknown genes

74. L-cysteate transport via ABC system
   L-cysteate(1-) [extracellular] + ATP [cytoplasm] + Water [cytoplasm] → L-cysteate(1-) [cytoplasm] + ADP [cytoplasm] + proton [cytoplasm] + hydrogenphosphate [cytoplasm]
   Genes: HMPREF1210_RS09650 and unknown genes

75. L-leucine transport via ABC system
   ATP [cytoplasm] + Water [cytoplasm] + L-leucine [extracellular] → ADP [cytoplasm] + proton [cytoplasm] + L-leucine [cytoplasm] + hydrogenphosphate [cytoplasm]
   Genes: HMPREF1210_RS03345 or HMPREF1210_RS11455 or HMPREF1210_RS03335 or HMPREF1210_RS11475 or HMPREF1210_RS03355 or HMPREF1210_RS11465 or HMPREF1210_RS03340 or HMPREF1210_RS11460 or HMPREF1210_RS11470 or HMPREF1210_RS03350

76. L-leucine reversible transport via proton symport
   proton [extracellular] + L-leucine [extracellular] ⇌ proton [cytoplasm] + L-leucine [cytoplasm]
   Genes: HMPREF1210_RS09975 or HMPREF1210_RS07520

77. maltohexaose transport via ABC system
   ATP [cytoplasm] + Water [cytoplasm] + Maltohexaose [extracellular] → ADP [cytoplasm] + proton [cytoplasm] + Maltohexaose [cytoplasm] + hydrogenphosphate [cytoplasm]
   Genes: HMPREF1210_RS01535 or HMPREF1210_RS01540 or HMPREF1210_RS01530

78. Maltotriose transport via ABC system, EC 3.6.3
   ATP [cytoplasm] + Water [cytoplasm] + maltotriose [extracellular] → ADP [cytoplasm] + proton [cytoplasm] + maltotriose [cytoplasm] + hydrogenphosphate [cytoplasm]
   Genes: unknown gene and HMPREF1210_RS01535 and HMPREF1210_RS01530 and HMPREF1210_RS01540

79. maltose transport via ABC system, EC 3.6.3.19
   ATP [cytoplasm] + Water [cytoplasm] + Maltose [extracellular] → ADP [cytoplasm] + proton [cytoplasm] + Maltose [cytoplasm] + hydrogenphosphate [cytoplasm]
   Genes: HMPREF1210_RS08095 or (HMPREF1210_RS01535 and HMPREF1210_RS01530 and HMPREF1210_RS01540)

80. L-methionyl-L-alanine transport via ABC system
   ATP [cytoplasm] + Water [cytoplasm] + L-methionyl-L-alanine [extracellular] → ADP [cytoplasm] + proton [cytoplasm] + L-methionyl-L-alanine [cytoplasm] + hydrogenphosphate [cytoplasm]
   Genes: HMPREF1210_RS14790 or HMPREF1210_RS07410 or HMPREF1210_RS07360 or HMPREF1210_RS11620 or HMPREF1210_RS10965 or HMPREF1210_RS13410 or HMPREF1210_RS11630 or HMPREF1210_RS10995 or HMPREF1210_RS08935 or HMPREF1210_RS02605 or HMPREF1210_RS07400 or HMPREF1210_RS07370 or HMPREF1210_RS14775 or HMPREF1210_RS07415 or HMPREF1210_RS07365 or HMPREF1210_RS11625 or HMPREF1210_RS13415 or HMPREF1210_RS10990 or HMPREF1210_RS14785 or HMPREF1210_RS13405 or HMPREF1210_RS07395 or HMPREF1210_RS13805 or HMPREF1210_RS07380 or HMPREF1210_RS11615 or HMPREF1210_RS10985 or HMPREF1210_RS14780

81. D-methionine transport via ABC system
   ATP [cytoplasm] + Water [cytoplasm] + D-Methionine [extracellular] → ADP [cytoplasm] + proton [cytoplasm] + D-Methionine [cytoplasm] + hydrogenphosphate [cytoplasm]
   Genes: unknown gene and (HMPREF1210_RS12405 or HMPREF1210_RS16185) and (HMPREF1210_RS16180 or HMPREF1210_RS12410)

82. L-methionine S-oxide transport via ABC system
   ATP [cytoplasm] + Water [cytoplasm] + L-Methionine Sulfoxide [extracellular] → ADP [cytoplasm] + proton [cytoplasm] + L-Methionine Sulfoxide [cytoplasm] + hydrogenphosphate [cytoplasm]
   Genes: unknown gene and (HMPREF1210_RS12410 or HMPREF1210_RS16180) and (HMPREF1210_RS12405 or HMPREF1210_RS16185)

83. L-methionine R-oxide transport via ABC system
   ATP [cytoplasm] + Water [cytoplasm] + L-methionine-R-sulfoxide [extracellular] → ADP [cytoplasm] + proton [cytoplasm] + L-methionine-R-sulfoxide [cytoplasm] + hydrogenphosphate [cytoplasm]
   Genes: (HMPREF1210_RS16180 or HMPREF1210_RS12410) and (HMPREF1210_RS12405 or HMPREF1210_RS16185) and unknown gene

84. L-methionine transport via ABC system
   ATP [cytoplasm] + Water [cytoplasm] + L-methionine [extracellular] → ADP [cytoplasm] + proton [cytoplasm] + L-methionine [cytoplasm] + hydrogenphosphate [cytoplasm]
   Genes: unknown gene and (HMPREF1210_RS12410 or HMPREF1210_RS16180) and (HMPREF1210_RS16185 or HMPREF1210_RS12405)

85. manganese transport via ABC system, EC 3.6.3.35
   ATP [cytoplasm] + Water [cytoplasm] + Mn2+ [extracellular] → ADP [cytoplasm] + proton [cytoplasm] + Mn2+ [cytoplasm] + hydrogenphosphate [cytoplasm]
   Genes: unknown gene and HMPREF1210_RS04850 and HMPREF1210_RS04840 and HMPREF1210_RS04845

86. MOPS transport via ABC system
   ATP [cytoplasm] + Water [cytoplasm] + 3-(n-Morpholino)Propanesulfonic Acid [extracellular] → ADP [cytoplasm] + proton [cytoplasm] + 3-(n-Morpholino)Propanesulfonic Acid [cytoplasm] + hydrogenphosphate [cytoplasm]
   Genes: HMPREF1210_RS09650 and unknown genes

87. methanesulfonate transport via ABC system (periplasm)
   ATP [cytoplasm] + Water [cytoplasm] + methanesulfonate [extracellular] → ADP [cytoplasm] + proton [cytoplasm] + methanesulfonate [cytoplasm] + hydrogenphosphate [cytoplasm]
   Genes: HMPREF1210_RS09650 and unknown genes

88. Transport of Ammonium ion, EC 3.2.1.18
   Ammonium [extracellular] ⇌ Ammonium [cytoplasm]

89. O2 transport in via diffusion
   O2 [extracellular] → O2 [cytoplasm]

90. Octadecanoate transport via proton symport
   proton [extracellular] + octadecanoate (n-C18:0) [extracellular] → proton [cytoplasm] + octadecanoate (n-C18:0) [cytoplasm]

91. Oxalate secretion by diffusion
   oxalate(2-) [cytoplasm] → oxalate(2-) [extracellular]

92. Lead (Pb+2) ABC transporter
   ATP [cytoplasm] + Water [cytoplasm] + Lead [cytoplasm] → ADP [cytoplasm] + proton [cytoplasm] + Lead [extracellular] + hydrogenphosphate [cytoplasm]
   Genes: HMPREF1210_RS15960 or HMPREF1210_RS13505 or HMPREF1210_RS17860 or HMPREF1210_RS02465

93. phosphate transport via ABC system, EC 3.6.3.27
   ATP [cytoplasm] + Water [cytoplasm] + hydrogenphosphate [extracellular] → ADP [cytoplasm] + proton [cytoplasm] + 2 hydrogenphosphate [cytoplasm]
   Genes: HMPREF1210_RS02045 and (HMPREF1210_RS02040 or HMPREF1210_RS07985) and (HMPREF1210_RS07980 or HMPREF1210_RS02035) and (HMPREF1210_RS02030 or HMPREF1210_RS07975)

94. PIt6b irreversible
   proton [extracellular] + hydrogenphosphate [extracellular] → proton [cytoplasm] + hydrogenphosphate [cytoplasm]
   Genes: HMPREF1210_RS15430

95. PIt7ir
   3 Sodium [extracellular] + hydrogenphosphate [extracellular] → 3 Sodium [cytoplasm] + hydrogenphosphate [cytoplasm]
   Genes: HMPREF1210_RS02010

96. Diphosphate export via proton symport
   proton [cytoplasm] + Diphosphate [cytoplasm] → proton [extracellular] + Diphosphate [extracellular]
   Genes: HMPREF1210_RS15430

97. L-proline transport via ABC system
   ATP [cytoplasm] + Water [cytoplasm] + L-proline [extracellular] → ADP [cytoplasm] + proton [cytoplasm] + hydrogenphosphate [cytoplasm] + L-proline [cytoplasm]
   Genes: HMPREF1210_RS15655 or HMPREF1210_RS15665 or HMPREF1210_RS15660

98. proline transporter
   Sodium [extracellular] + L-proline [extracellular] ⇌ Sodium [cytoplasm] + L-proline [cytoplasm]
   Genes: HMPREF1210_RS15530

99. Putrescine-ABC transport, EC 3.6.3.31
   ATP [cytoplasm] + Water [cytoplasm] + Putrescine [extracellular] → ADP [cytoplasm] + proton [cytoplasm] + hydrogenphosphate [cytoplasm] + Putrescine [cytoplasm]
   Genes: HMPREF1210_RS06565 and unknown gene and HMPREF1210_RS06570 and HMPREF1210_RS06560 and unknown gene and (HMPREF1210_RS15100 or HMPREF1210_RS06555) and unknown gene

100. riboflavin transport in via proton symport reversible
   proton [extracellular] + Riboflavin [extracellular] ⇌ proton [cytoplasm] + Riboflavin [cytoplasm]
   Genes: HMPREF1210_RS04585

101. L-serine reversible transport via proton symport
   proton [extracellular] + L-serine [extracellular] ⇌ proton [cytoplasm] + L-serine [cytoplasm]

102. sulfate transport in via proton symport
   proton [extracellular] + sulfate [extracellular] ⇌ proton [cytoplasm] + sulfate [cytoplasm]

103. spermidine transport via ABC system, EC 3.6.3.31
   ATP [cytoplasm] + Water [cytoplasm] + Spermidine [extracellular] → ADP [cytoplasm] + proton [cytoplasm] + hydrogenphosphate [cytoplasm] + Spermidine [cytoplasm]
   Genes: unknown gene and (HMPREF1210_RS06555 or HMPREF1210_RS15100) and unknown gene and HMPREF1210_RS06560 and HMPREF1210_RS06570 and unknown gene and HMPREF1210_RS06565

104. succinate transport via proton symport
   proton [extracellular] + Succinate [extracellular] ⇌ proton [cytoplasm] + Succinate [cytoplasm]

105. sulfoacetate transport via ABC system
   ATP [cytoplasm] + Water [cytoplasm] + sulfoacetate [extracellular] → ADP [cytoplasm] + proton [cytoplasm] + hydrogenphosphate [cytoplasm] + sulfoacetate [cytoplasm]
   Genes: unknown genes and HMPREF1210_RS09650

106. taurine transport via ABC system, EC 3.6.3.36
   ATP [cytoplasm] + Water [cytoplasm] + Taurine [extracellular] → ADP [cytoplasm] + proton [cytoplasm] + hydrogenphosphate [cytoplasm] + Taurine [cytoplasm]
   Genes: HMPREF1210_RS09650 and unknown genes

107. Thymidine Transport in via Proton Symport Reversible
   proton [extracellular] + Thymidine [extracellular] ⇌ proton [cytoplasm] + Thymidine [cytoplasm]
   Genes: HMPREF1210_RS11585 or HMPREF1210_RS12565

108. thiamine transport via ABC system
   ATP [cytoplasm] + Water [cytoplasm] + Thiamin [extracellular] → ADP [cytoplasm] + proton [cytoplasm] + hydrogenphosphate [cytoplasm] + Thiamin [cytoplasm]
   Genes: (HMPREF1210_RS15095 and unknown genes or (HMPREF1210_RS16235 and HMPREF1210_RS16230 and HMPREF1210_RS16245)

109. L-tryptophan reversible transport via proton symport
   proton [extracellular] + L-tryptophan [extracellular] ⇌ proton [cytoplasm] + L-tryptophan [cytoplasm]
   Genes: HMPREF1210_RS13015

110. uracil transport in via proton symport
   proton [extracellular] + uracil [extracellular] → proton [cytoplasm] + uracil [cytoplasm]
   Genes: HMPREF1210_RS06085

111. Uridine Transport in via Proton Symport Reversible
   proton [extracellular] + Uridine [extracellular] ⇌ proton [cytoplasm] + Uridine [cytoplasm]
   Genes: HMPREF1210_RS11585 or HMPREF1210_RS12565

112. L-valine transport via ABC system
   ATP [cytoplasm] + Water [cytoplasm] + L-valine [extracellular] → ADP [cytoplasm] + proton [cytoplasm] + hydrogenphosphate [cytoplasm] + L-valine [cytoplasm]
   Genes: HMPREF1210_RS11455 or HMPREF1210_RS03345 or HMPREF1210_RS03335 or HMPREF1210_RS11475 or HMPREF1210_RS03355 or HMPREF1210_RS11465 or HMPREF1210_RS03340 or HMPREF1210_RS11460 or HMPREF1210_RS11470 or HMPREF1210_RS03350

113. L-valine reversible transport via proton symport
   proton [extracellular] + L-valine [extracellular] ⇌ proton [cytoplasm] + L-valine [cytoplasm]
   Genes: HMPREF1210_RS09975 or HMPREF1210_RS07520

114. zinc transport via ABC system, EC 3.6.3.5
   ATP [cytoplasm] + Water [cytoplasm] + Zinc [extracellular] → ADP [cytoplasm] + proton [cytoplasm] + hydrogenphosphate [cytoplasm] + Zinc [cytoplasm]
   Genes: HMPREF1210_RS01980 and HMPREF1210_RS01975 and HMPREF1210_RS00130

115. Major Facilitator(MFS) TCDB:2.A.1.14.6
   Chloride [extracellular] ⇌ Chloride [cytoplasm]

116. 7-Aminoclonazepam transport, reversible, hypothetical reaction
   7-Aminoclonazepam [extracellular] ⇌ 7-Aminoclonazepam [cytoplasm]

117. 7-Amino Nitrozepam transport, reversible, hypothetical reaction
   7-Amino Nitrozepam [extracellular] ⇌ 7-Amino Nitrozepam [cytoplasm]

118. Chloramphenicol transport, reversible, hypothetical reaction
   Chloramphenicol [extracellular] ⇌ Chloramphenicol [cytoplasm]

119. Clonazepam transport, reversible, hypothetical reaction
   Clonazepam [extracellular] ⇌ Clonazepam [cytoplasm]

120. Nitrosochloramphenicol transport, reversible, hypothetical reaction
   Nitrosochloramphenicol [extracellular] ⇌ Nitrosochloramphenicol [cytoplasm]

121. Nitrazepam transport, reversible, hypothetical reaction
   Nitrazepam, Benzalin, Neozepam [extracellular] ⇌ Nitrazepam, Benzalin, Neozepam [cytoplasm]

122. Copper transport via ABC system, EC 3.6.3.4
   ATP [cytoplasm] + Cu2+ [extracellular] + Water [cytoplasm] → ADP [cytoplasm] + Cu2+ [cytoplasm] + proton [cytoplasm] + hydrogenphosphate [cytoplasm]
   Genes: HMPREF1210_RS02465 or HMPREF1210_RS17860 or HMPREF1210_RS13505 or HMPREF1210_RS15960

123. Copper export via ATPase, EC 3.6.3, 3.6.3.4
   ATP [cytoplasm] + Cu2+ [cytoplasm] + Water [cytoplasm] → ADP [cytoplasm] + Cu2+ [extracellular] + proton [cytoplasm] + hydrogenphosphate [cytoplasm]
   Genes: HMPREF1210_RS15960 or HMPREF1210_RS17860 or HMPREF1210_RS13505 or HMPREF1210_RS02465

124. H+/K+ Gastric/Non-Gastric P-ATPase And ABC ATPase, EC 3.6.3.10, 3.6.3.12
   ATP [cytoplasm] + Water [cytoplasm] + potassium [extracellular] → ADP [cytoplasm] + proton [extracellular] + potassium [cytoplasm] + hydrogenphosphate [cytoplasm]
   Genes: HMPREF1210_RS10070 or HMPREF1210_RS10075 or HMPREF1210_RS10065

125. potassium transport via uniport reversible (facilitated diffusion)
   potassium [extracellular] ⇌ potassium [cytoplasm]

126. potassium proton antiporter irreversible
   proton [extracellular] + potassium [cytoplasm] → proton [cytoplasm] + potassium [extracellular]
   Genes: HMPREF1210_RS06745 or HMPREF1210_RS14265 or HMPREF1210_RS06515

127. magnesium transport via ABC system, EC 3.6.3.2
   ATP [cytoplasm] + Water [cytoplasm] + magnesium [extracellular] → ADP [cytoplasm] + proton [cytoplasm] + magnesium [cytoplasm] + hydrogenphosphate [cytoplasm]

128. magnesium transport in/out via permease (no H+)
   magnesium [cytoplasm] ⇌ magnesium [extracellular]
   Genes: HMPREF1210_RS16340